Path2Models BMID000000142435: Pentose phosphate pathway
Organism: Serratia marcescens FGI94
30 reactions and 43 genes.
The model assigns no subsystems; reactions are grouped by the KEGG pathway of their KEGG reaction, so a group may be only a fragment of its pathway. Arrows are two-way because the pipeline did not curate directions.

1. D-fructose-1,6-bisphosphate D-glyceraldehyde-3-phosphate-lyase (glycerone-phosphate-forming) (MNXR2184_i), EC 4.1.2.13
   D-fructofuranose 1,6-bisphosphate(4-) <-> D-glyceraldehyde 3-phosphate + glycerone phosphate  (intracellular)
   Genes: D781_3324 or D781_3667

2. 2-dehydro-3-deoxy-D-gluconate-6-phosphate D-glyceraldehyde-3-phosphate-lyase (MNXR1488_i), EC 4.1.2.-, 4.1.2.14
   pyruvate + D-glyceraldehyde 3-phosphate <-> 2-dehydro-3-deoxy-6-phosphonato-D-gluconate(3-)  (intracellular)
   Genes: D781_2510 or D781_4217

3. ATP:2-dehydro-3-deoxy-D-gluconate 6-phosphotransferase (MNXR1485_i), EC 2.7.1.45
   H(+) + 2-dehydro-3-deoxy-6-phosphonato-D-gluconate(3-) + ADP <-> ATP + 2-dehydro-3-deoxy-D-gluconate  (intracellular)
   Genes: D781_0016 or D781_4409

4. 6-Phospho-D-gluconate hydro-lyase(2-dehydro-3-deoxy-6-phospho-D-gluconate-forming) (MNXR1874_i), EC 4.2.1.12
   H2O + 2-dehydro-3-deoxy-6-phosphonato-D-gluconate(3-) <-> 6-phosphonatooxy-D-gluconate  (intracellular)
   Genes: D781_4216

5. 6-phospho-D-gluconate:NADP+ 2-oxidoreductase (decarboxylating) (MNXR2793_i), EC 1.1.1.-, 1.1.1.44
   CO(2) + D-ribulose 5-phosphate(2-) + NADPH <-> 6-phosphonatooxy-D-gluconate + NADP(+)  (intracellular)
   Genes: D781_1515

6. 6-Phospho-D-glucono-1,5-lactone lactonohydrolase (MNXR4190_i), EC 3.1.1.31
   H2O + 6-O-phosphono-D-glucono-1,5-lactone <-> H(+) + 6-phosphonatooxy-D-gluconate  (intracellular)
   Genes: D781_1231

7. ATP:D-Gluconate 6-phosphotransferase (MNXR2794_i), EC 2.7.1.12
   H(+) + 6-phosphonatooxy-D-gluconate + ADP <-> ATP + D-gluconate  (intracellular)
   Genes: D781_4214 or D781_4363

8. D-Glucono-1,5-lactone lactonohydrolase (MNXR5689_i), EC 3.1.1.17
   H2O + D-glucono-1,5-lactone <-> H(+) + D-gluconate  (intracellular)
   Genes: D781_1530

9. D-Gluconate:(acceptor) 2-oxidoreductase (MNXR59281_i), EC 1.1.99.3
   H(+) + D-gluconate + FAD <-> H(+) + FADH2 + 2-dehydro-D-gluconate  (intracellular)
   Genes: D781_1963 or D781_1964 or D781_4176 or D781_4177 or D781_0014

10. D-gluconate:NADP+ 2-oxidoreductase (MNXR6884_i), EC 1.1.1.215
   H(+) + 2-dehydro-D-gluconate + NADPH <-> D-gluconate + NADP(+)  (intracellular)
   Genes: D781_0014 or D781_1963 or D781_1964 or D781_4176 or D781_4177

11. D-glucose-6-phosphate:NADP+ 1-oxidoreductase (MNXR2456_i), EC 1.1.1.49
   H(+) + 6-O-phosphono-D-glucono-1,5-lactone + NADPH <-> NADP(+) + beta-D-glucose 6-phosphate(2-)  (intracellular)
   Genes: D781_2511

12. alpha-D-Glucose 6-phosphate ketol-isomerase (MNXR6501_i), EC 5.1.3.15, 5.3.1.9
   alpha-D-glucose 6-phosphate(2-) <-> beta-D-glucose 6-phosphate(2-)  (intracellular)
   Genes: D781_4206 or D781_2476

13. 2-deoxy-D-ribose-5-phosphate acetaldehyde-lyase (D-glyceraldehyde-3-phosphate-forming) (MNXR1794_i), EC 4.1.2.4
   D-glyceraldehyde 3-phosphate + acetaldehyde <-> 2-deoxy-D-ribofuranose 5-phosphate(2-)  (intracellular)
   Genes: D781_0611 or D781_1546

14. R02750 (MNXR34453_i), EC 2.7.1.15
   H(+) + 2-deoxy-D-ribofuranose 5-phosphate(2-) + ADP <-> ATP + Deoxyribose  (intracellular)
   Genes: D781_4567

15. 2-deoxy-D-ribose 1-phosphate 1,5-phosphomutase (MNXR4396_i), EC 5.4.2.7
   2-deoxy-alpha-D-ribose 1-phosphate(2-) <-> 2-deoxy-D-ribofuranose 5-phosphate(2-)  (intracellular)
   Genes: D781_0613

16. Sedoheptulose-7-phosphate:D-glyceraldehyde-3-phosphate glycolaldehyde transferase (MNXR56324_i), EC 2.2.1.1
   sedoheptulose 7-phosphate(2-) + D-glyceraldehyde 3-phosphate <-> D-xylulose 5-phosphate(2-) + D-ribose 5-phosphate  (intracellular)
   Genes: D781_2338 or D781_2339 or D781_3109 or D781_3110 or D781_3674 or D781_3884 or D781_3885

17. ATP:D-ribose-5-phosphate diphosphotransferase (MNXR55861_i), EC 2.7.6.1
   H(+) + AMP + 5-phosphoribosyl diphosphate <-> ATP + D-ribose 5-phosphate  (intracellular)
   Genes: D781_2560

18. D-Ribose 1,5-phosphomutase (MNXR55844_i), EC 5.4.2.2, 5.4.2.7
   alpha-D-ribose 1-phosphate(2-) <-> D-ribose 5-phosphate  (intracellular)
   Genes: D781_0613 or D781_1163

19. ATP:D-ribose 5-phosphotransferase (MNXR57089_i), EC 2.7.1.15
   H(+) + ADP + D-ribose 5-phosphate <-> ATP + beta-D-ribose  (intracellular)
   Genes: D781_4567

20. D-ribose-5-phosphate aldose-ketose-isomerase (MNXR55894_i), EC 5.3.1.20, 5.3.1.6
   D-ribulose 5-phosphate(2-) <-> D-ribose 5-phosphate  (intracellular)
   Genes: D781_3259 or D781_3662

21. D-Ribulose-5-phosphate 3-epimerase (MNXR4653_i), EC 5.1.3.1
   D-xylulose 5-phosphate(2-) <-> D-ribulose 5-phosphate(2-)  (intracellular)
   Genes: D781_4321

22. D-Fructose 6-phosphate:D-glyceraldehyde-3-phosphate glycolaldehyde transferase (MNXR35646_i), EC 2.2.1.1
   D-xylulose 5-phosphate(2-) + D-erythrose 4-phosphate(2-) <-> D-glyceraldehyde 3-phosphate + beta-D-fructofuranose 6-phosphate(2-)  (intracellular)
   Genes: D781_2338 or D781_2339 or D781_3109 or D781_3110 or D781_3674 or D781_3884 or D781_3885

23. sedoheptulose-7-phosphate:D-glyceraldehyde-3-phosphate glyceronetransferase (MNXR35645_i), EC 2.2.1.2
   D-erythrose 4-phosphate(2-) + beta-D-fructofuranose 6-phosphate(2-) <-> sedoheptulose 7-phosphate(2-) + D-glyceraldehyde 3-phosphate  (intracellular)
   Genes: D781_0638 or D781_3260

24. ATP:D-fructose-6-phosphate 1-phosphotransferase (MNXR39694_i), EC 2.7.1.11
   H(+) + D-fructofuranose 1,6-bisphosphate(4-) + ADP <-> ATP + beta-D-fructofuranose 6-phosphate(2-)  (intracellular)
   Genes: D781_4474 or D781_0366 or D781_4467

25. D-Fructose-1,6-bisphosphate 1-phosphohydrolase (MNXR39683_i), EC 3.1.3.11
   H2O + D-fructofuranose 1,6-bisphosphate(4-) <-> beta-D-fructofuranose 6-phosphate(2-) + phosphate  (intracellular)
   Genes: D781_0366 or D781_4467 or D781_4474

26. alpha-D-Glucose 6-phosphate ketol-isomerase (MNXR35757_i), EC 5.3.1.9
   beta-D-fructofuranose 6-phosphate(2-) <-> alpha-D-glucose 6-phosphate(2-)  (intracellular)
   Genes: D781_4206

27. ADP:D-fructose-6-phosphate 1-phosphotransferase (MNXR39702_i), EC 2.7.1.146
   H(+) + AMP + D-fructofuranose 1,6-bisphosphate(4-) <-> ADP + beta-D-fructofuranose 6-phosphate(2-)  (intracellular)
   Genes: D781_0366 or D781_4467 or D781_4474

28. ATP:ribose-1,5-bisphosphate phosphotransferase (MNXR55872_i), EC 2.7.4.23
   5-phosphoribosyl diphosphate + ADP <-> ATP + alpha-D-ribose 1,5-bisphosphate  (intracellular)
   Genes: D781_0432

29. D-glucose:ubiquinone oxidoreductase (MNXR36337_i), EC 1.1.5.2
   D-glucono-1,5-lactone + Ubiquinol <-> D-glucopyranose + Ubiquinone  (intracellular)
   Genes: D781_2277

30. D-glucose:acceptor 1-oxidoreductase (MNXR56635_i), EC 1.1.99.10, 1.1.99.35
   AH2 + D-glucono-1,5-lactone <-> D-glucopyranose + an oxidized electron acceptor  (intracellular)
   Genes: D781_2277

Genes: D781_3324, D781_3667, D781_4474, D781_0366, D781_4467, D781_4206, D781_2476, D781_0432, D781_2510, D781_4217, D781_4567, D781_0613, D781_0611, D781_1546, D781_2560, D781_1163, D781_2338, D781_2339, D781_3109, D781_3110, D781_3674, D781_3884, D781_3885, D781_3259, D781_3662, D781_4321, D781_1515, D781_1231, D781_2511, D781_0016, D781_4409, D781_4216, D781_4214, D781_4363, D781_1530, D781_2277, D781_1963, D781_1964, D781_4176, D781_4177, D781_0014, D781_0638, D781_3260